Pre-synaptic neuron GSMM (SchroederLabWSU/ecMMU1868-TPS): Reactions with no subsystem (part 3 of 6)
Organism: Mus musculus
2040 reactions and 1850 genes.

- prot_pool -> prot_A0A494B9P5 in the cytoplasm. usage_prot_A0A494B9P5, encoded by Nme4.
- prot_pool -> prot_A0A494B9S3 in the cytoplasm. usage_prot_A0A494B9S3, encoded by Cndp2.
- prot_pool -> prot_A0A494B9U5 in the cytoplasm. usage_prot_A0A494B9U5, encoded by Pde9a.
- prot_pool -> prot_A0A494B9X2 in the cytoplasm. usage_prot_A0A494B9X2, encoded by Gnpda1.
- prot_pool -> prot_A0A494B9Y8 in the cytoplasm. usage_prot_A0A494B9Y8, encoded by Fech.
- prot_pool -> prot_A0A494B9Z8 in the cytoplasm. usage_prot_A0A494B9Z8, encoded by Atp8b1.
- prot_pool -> prot_A0A494BA32 in the cytoplasm. usage_prot_A0A494BA32, encoded by Gpam.
- prot_pool -> prot_A0A494BA77 in the cytoplasm. usage_prot_A0A494BA77, encoded by Sgms1.
- prot_pool -> prot_A0A494BAC3 in the cytoplasm. usage_prot_A0A494BAC3, encoded by Slc29a2.
- prot_pool -> prot_A0A494BAD7 in the cytoplasm. usage_prot_A0A494BAD7, encoded by Fads1.
- prot_pool -> prot_A0A494BAE0 in the cytoplasm. usage_prot_A0A494BAE0, encoded by Cyp4f39.
- prot_pool -> prot_A0A494BAI0 in the cytoplasm. usage_prot_A0A494BAI0, encoded by Slc4a9.
- prot_pool -> prot_A0A494BAL1 in the cytoplasm. usage_prot_A0A494BAL1, encoded by Slc23a1.
- prot_pool -> prot_A0A494BAL3 in the cytoplasm. usage_prot_A0A494BAL3, encoded by Slc14a2.
- prot_pool -> prot_A0A494BAN2 in the cytoplasm. usage_prot_A0A494BAN2, encoded by Nt5c2.
- prot_pool -> prot_A0A494BAP5 in the cytoplasm. usage_prot_A0A494BAP5, encoded by Atp6v0e.
- prot_pool -> prot_A0A494BAT3 in the cytoplasm. usage_prot_A0A494BAT3, encoded by Sec11c.
- prot_pool -> prot_A0A494BB38 in the cytoplasm. usage_prot_A0A494BB38, encoded by Ptgr3.
- prot_pool -> prot_A0A494BB96 in the cytoplasm. usage_prot_A0A494BB96, encoded by Tkfc.
- prot_pool -> prot_A0A494BB97 in the cytoplasm. usage_prot_A0A494BB97, encoded by Cbs.
- prot_pool -> prot_A0A494BBH6 in the cytoplasm. usage_prot_A0A494BBH6, encoded by Carns1.
- prot_pool -> prot_A0A494BBJ1 in the cytoplasm. usage_prot_A0A494BBJ1, encoded by Tm7sf2.
- prot_pool -> prot_A0A494BBQ4 in the cytoplasm. usage_prot_A0A494BBQ4, encoded by Pi4k2a.
- prot_pool -> prot_A0A498WFQ4 in the cytoplasm. usage_prot_A0A498WFQ4, encoded by Elovl3.
- prot_pool -> prot_A0A498WGT1 in the cytoplasm. usage_prot_A0A498WGT1, encoded by Nmrk1.
- prot_pool -> prot_A0A5F8MPK9 in the cytoplasm. usage_prot_A0A5F8MPK9, encoded by Sacm1l.
- prot_pool -> prot_A0A5F8MPN8 in the cytoplasm. usage_prot_A0A5F8MPN8, encoded by Mdh1.
- prot_pool -> prot_A0A5F8MPS1 in the cytoplasm. usage_prot_A0A5F8MPS1, encoded by Plppr5.
- prot_pool -> prot_A0A5F8MPS7 in the cytoplasm. usage_prot_A0A5F8MPS7, encoded by Acp2.
- prot_pool -> prot_A0A5H1ZRL6 in the cytoplasm. usage_prot_A0A5H1ZRL6, encoded by Slc2a9.
- prot_pool -> prot_A0A668KM61 in the cytoplasm. usage_prot_A0A668KM61, encoded by Slc4a4.
- prot_pool -> prot_A0A6I8MWV7 in the cytoplasm. usage_prot_A0A6I8MWV7, encoded by Enpp7.
- prot_pool -> prot_A0A6I8MWY4 in the cytoplasm. usage_prot_A0A6I8MWY4, encoded by Pik3c2b.
- prot_pool -> prot_A0A7G5X9Q6 in the cytoplasm. usage_prot_A0A7G5X9Q6, encoded by Ache.
- prot_pool -> prot_A0A8I4SZH4 in the cytoplasm. usage_prot_A0A8I4SZH4, encoded by Atp2b2.
- prot_pool -> prot_A0A8V5KH54 in the cytoplasm. usage_prot_A0A8V5KH54, encoded by Slc10a1.
- prot_pool -> prot_A0A8V5KX58 in the cytoplasm. usage_prot_A0A8V5KX58, encoded by Galt.
- prot_pool -> prot_A0A8Z1S5Q0 in the cytoplasm. usage_prot_A0A8Z1S5Q0, encoded by Dio2.
- prot_pool -> prot_A0A8Z1S8W2 in the cytoplasm. usage_prot_A0A8Z1S8W2, encoded by Renbp.
- prot_pool -> prot_A0AA74KTB8 in the cytoplasm. usage_prot_A0AA74KTB8, encoded by Ado.
- prot_pool -> prot_A0AAA9WWD8 in the cytoplasm. usage_prot_A0AAA9WWD8, encoded by Sts.
- prot_pool -> prot_A0AAQ4VMY7 in the cytoplasm. usage_prot_A0AAQ4VMY7, encoded by Dpysl2.
- prot_pool -> prot_A0ABA7IXD8 in the cytoplasm. usage_prot_A0ABA7IXD8, encoded by Neu3.
- prot_pool -> prot_A0JNU1 in the cytoplasm. usage_prot_A0JNU1, encoded by Slc22a29.
- prot_pool -> prot_A0JNU3 in the cytoplasm. usage_prot_A0JNU3, encoded by Aspg.
- prot_pool -> prot_A0PJG3 in the cytoplasm. usage_prot_A0PJG3, encoded by Pck2.
- prot_pool -> prot_A0ZNJ2 in the cytoplasm. usage_prot_A0ZNJ2, encoded by Hibadh.
- prot_pool -> prot_A1A4T4 in the cytoplasm. usage_prot_A1A4T4, encoded by Pik3r5.
- prot_pool -> prot_A1E2I1 in the cytoplasm. usage_prot_A1E2I1, encoded by St8sia1.
- prot_pool -> prot_A1ECK8 in the cytoplasm. usage_prot_A1ECK8, encoded by Ca9.
- prot_pool -> prot_A1L3S6 in the cytoplasm. usage_prot_A1L3S6, encoded by Cyp7a1.
- prot_pool -> prot_A1Y9I9 in the cytoplasm. usage_prot_A1Y9I9, encoded by Tomt.
- prot_pool -> prot_A1Z090 in the cytoplasm. usage_prot_A1Z090, encoded by Tpsab1.
- prot_pool -> prot_A2A464 in the cytoplasm. usage_prot_A2A464, encoded by Slc9a8.
- prot_pool -> prot_A2A4A6 in the cytoplasm. usage_prot_A2A4A6, encoded by Plcg1.
- prot_pool -> prot_A2A4I8 in the cytoplasm. usage_prot_A2A4I8, encoded by Aoc3.
- prot_pool -> prot_A2A4I9 in the cytoplasm. usage_prot_A2A4I9, encoded by Aoc2.
- prot_pool -> prot_A2A4V1 in the cytoplasm. usage_prot_A2A4V1, encoded by Slc2a10.
- prot_pool -> prot_A2A5J8 in the cytoplasm. usage_prot_A2A5J8, encoded by Ctsa.
- prot_pool -> prot_A2A615 in the cytoplasm. usage_prot_A2A615, encoded by B4galnt2.
- prot_pool -> prot_A2A6E7 in the cytoplasm. usage_prot_A2A6E7, encoded by Pnpo.
- prot_pool -> prot_A2A821 in the cytoplasm. usage_prot_A2A821, encoded by Azin2.
- prot_pool -> prot_A2A845 in the cytoplasm. usage_prot_A2A845, encoded by Mecr.
- prot_pool -> prot_A2A848 in the cytoplasm. usage_prot_A2A848, encoded by Acox1.
- prot_pool -> prot_A2A8E7 in the cytoplasm. usage_prot_A2A8E7, encoded by Cpt2.
- prot_pool -> prot_A2A8S8 in the cytoplasm. usage_prot_A2A8S8, encoded by Cyp4a31.
- prot_pool -> prot_A2A8T1 in the cytoplasm. usage_prot_A2A8T1, encoded by Cyp4a32.
- prot_pool -> prot_A2A9N8 in the cytoplasm. usage_prot_A2A9N8, encoded by Nadk.
- prot_pool -> prot_A2ABY3 in the cytoplasm. usage_prot_A2ABY3, encoded by Pcyt2.
- prot_pool -> prot_A2ABZ0 in the cytoplasm. usage_prot_A2ABZ0, encoded by Pycr1.
- prot_pool -> prot_A2AC16 in the cytoplasm. usage_prot_A2AC16, encoded by Dcxr.
- prot_pool -> prot_A2AC19 in the cytoplasm. usage_prot_A2AC19, encoded by Suv39h1.
- prot_pool -> prot_A2AC81 in the cytoplasm. usage_prot_A2AC81, encoded by Sms.
- prot_pool -> prot_A2ADJ6 in the cytoplasm. usage_prot_A2ADJ6, encoded by Tyrp1.
- prot_pool -> prot_A2AEQ5 in the cytoplasm. usage_prot_A2AEQ5, encoded by Ctps2.
- prot_pool -> prot_A2AFL3 in the cytoplasm. usage_prot_A2AFL3, encoded by Gaa.
- prot_pool -> prot_A2AFM0 in the cytoplasm. usage_prot_A2AFM0, encoded by Alas2.
- prot_pool -> prot_A2AFM8 in the cytoplasm. usage_prot_A2AFM8, encoded by Pfkfb1.
- prot_pool -> prot_A2AFQ2 in the cytoplasm. usage_prot_A2AFQ2, encoded by Hsd17b10.
- prot_pool -> prot_A2AG36 in the cytoplasm. usage_prot_A2AG36, encoded by Pigo.
- prot_pool -> prot_A2AH52 in the cytoplasm. usage_prot_A2AH52, encoded by Sardh.
- prot_pool -> prot_A2AI62 in the cytoplasm. usage_prot_A2AI62, encoded by Heph.
- prot_pool -> prot_A2AIH5 in the cytoplasm. usage_prot_A2AIH5, encoded by Piga.
- prot_pool -> prot_A2AIW9 in the cytoplasm. usage_prot_A2AIW9, encoded by Pmpca.
- prot_pool -> prot_A2AKM2 in the cytoplasm. usage_prot_A2AKM2, encoded by Hacd4.
- prot_pool -> prot_A2ALL9 in the cytoplasm. usage_prot_A2ALL9, encoded by Atp2b3.
- prot_pool -> prot_A2AMD6 in the cytoplasm. usage_prot_A2AMD6, encoded by Gpcpd1.
- prot_pool -> prot_A2ANL1 in the cytoplasm. usage_prot_A2ANL1, encoded by Slc23a2.
- prot_pool -> prot_A2ANU2 in the cytoplasm. usage_prot_A2ANU2, encoded by Galnt12.
- prot_pool -> prot_A2AP18 in the cytoplasm. usage_prot_A2AP18, encoded by Plch2.
- prot_pool -> prot_A2AP31 in the cytoplasm. usage_prot_A2AP31, encoded by Ndufb6.
- prot_pool -> prot_A2APL5 in the cytoplasm. usage_prot_A2APL5, encoded by Slc1a2.
- prot_pool -> prot_A2AQ81 in the cytoplasm. usage_prot_A2AQ81, encoded by Hacd1.
- prot_pool -> prot_A2AQ92 in the cytoplasm. usage_prot_A2AQ92, encoded by Duox1.
- prot_pool -> prot_A2AQK4 in the cytoplasm. usage_prot_A2AQK4, encoded by Hnmt.
- prot_pool -> prot_A2AQN2 in the cytoplasm. usage_prot_A2AQN2, encoded by Ggt7.
- prot_pool -> prot_A2AQN9 in the cytoplasm. usage_prot_A2AQN9, encoded by Gss.
- prot_pool -> prot_A2AQR0 in the cytoplasm. usage_prot_A2AQR0, encoded by Gpd2.
- prot_pool -> prot_A2AQV2 in the cytoplasm. usage_prot_A2AQV2, encoded by Chst14.
- prot_pool -> prot_A2AQY9 in the cytoplasm. usage_prot_A2AQY9, encoded by Kyat1.
- prot_pool -> prot_A2AR27 in the cytoplasm. usage_prot_A2AR27, encoded by Slc2a6.
- prot_pool -> prot_A2ARF5 in the cytoplasm. usage_prot_A2ARF5, encoded by Ak4.
- prot_pool -> prot_A2ARP5 in the cytoplasm. usage_prot_A2ARP5, encoded by Ckmt1.
- prot_pool -> prot_A2ASB7 in the cytoplasm. usage_prot_A2ASB7, encoded by Blvra.
- prot_pool -> prot_A2ATT5 in the cytoplasm. usage_prot_A2ATT5, encoded by Nudt5.
- prot_pool -> prot_A2AWH7 in the cytoplasm. usage_prot_A2AWH7, encoded by Pdhx.
- prot_pool -> prot_A2BDV6 in the cytoplasm. usage_prot_A2BDV6, encoded by Gla.
- prot_pool -> prot_A2BDX2 in the cytoplasm. usage_prot_A2BDX2, encoded by Dpm1.
- prot_pool -> prot_A2BES2 in the cytoplasm. usage_prot_A2BES2, encoded by Sat1.
- prot_pool -> prot_A2CEK3 in the cytoplasm. usage_prot_A2CEK3, encoded by Pgm2.
- prot_pool -> prot_A2CF85 in the cytoplasm. usage_prot_A2CF85, encoded by Alox12.
- prot_pool -> prot_A2CF88 in the cytoplasm. usage_prot_A2CF88, encoded by Alox15.
- prot_pool -> prot_A2CG77 in the cytoplasm. usage_prot_A2CG77, encoded by Ehmt2.
- prot_pool -> prot_A2IQH4 in the cytoplasm. usage_prot_A2IQH4, encoded by Gcnt2.
- prot_pool -> prot_A2RRI8 in the cytoplasm. usage_prot_A2RRI8, encoded by Galnt13.
- prot_pool -> prot_A2RSC2 in the cytoplasm. usage_prot_A2RSC2, encoded by Acot12.
- prot_pool -> prot_A2RSV8 in the cytoplasm. usage_prot_A2RSV8, encoded by Cox4i1.
- prot_pool -> prot_A2RSW6 in the cytoplasm. usage_prot_A2RSW6, encoded by Amt.
- prot_pool -> prot_A3KFX0 in the cytoplasm. usage_prot_A3KFX0, encoded by Nt5c1a.
- prot_pool -> prot_A3KG36 in the cytoplasm. usage_prot_A3KG36, encoded by G6pdx.
- prot_pool -> prot_A3KGF7 in the cytoplasm. usage_prot_A3KGF7, encoded by Plcb2.
- prot_pool -> prot_A3KMF6 in the cytoplasm. usage_prot_A3KMF6, encoded by Slc2a13.
- prot_pool -> prot_A4QPC5 in the cytoplasm. usage_prot_A4QPC5, encoded by Cma1.
- prot_pool -> prot_A6H666 in the cytoplasm. usage_prot_A6H666, encoded by Cox8c.
- prot_pool -> prot_A6ZI44 in the cytoplasm. usage_prot_A6ZI44, encoded by Aldoa.
- prot_pool -> prot_A7DTG9 in the cytoplasm. usage_prot_A7DTG9, encoded by Ggt6.
- prot_pool -> prot_A7M7R7 in the cytoplasm. usage_prot_A7M7R7, encoded by Lpo.
- prot_pool -> prot_A7MCT6 in the cytoplasm. usage_prot_A7MCT6, encoded by Etnk2.
- prot_pool -> prot_A7MCU9 in the cytoplasm. usage_prot_A7MCU9, encoded by Pklr.
- prot_pool -> prot_A7VL18 in the cytoplasm. usage_prot_A7VL18, encoded by Aldh9a1.
- prot_pool -> prot_A8ASF5 in the cytoplasm. usage_prot_A8ASF5, encoded by Cpt1a.
- prot_pool -> prot_A8VP81 in the cytoplasm. usage_prot_A8VP81, encoded by Slc29a1.
- prot_pool -> prot_B0LAA8 in the cytoplasm. usage_prot_B0LAA8, encoded by Nme2.
- prot_pool -> prot_B0LAA9 in the cytoplasm. usage_prot_B0LAA9, encoded by Pgk1.
- prot_pool -> prot_B0LAB6 in the cytoplasm. usage_prot_B0LAB6, encoded by Atp1b1.
- prot_pool -> prot_B0LAC5 in the cytoplasm. usage_prot_B0LAC5, encoded by Atic.
- prot_pool -> prot_B0LAC8 in the cytoplasm. usage_prot_B0LAC8, encoded by Atp6v1b2.
- prot_pool -> prot_B0LAE5 in the cytoplasm. usage_prot_B0LAE5, encoded by Uggt1.
- prot_pool -> prot_B0QZL2 in the cytoplasm. usage_prot_B0QZL2, encoded by Nmnat1.
- prot_pool -> prot_B0QZL5 in the cytoplasm. usage_prot_B0QZL5, encoded by Pik3cd.
- prot_pool -> prot_B0QZP3 in the cytoplasm. usage_prot_B0QZP3, encoded by Aspa.
- prot_pool -> prot_B0R075 in the cytoplasm. usage_prot_B0R075, encoded by Grhpr.
- prot_pool -> prot_B0R0E7 in the cytoplasm. usage_prot_B0R0E7, encoded by Ppip5k1.
- prot_pool -> prot_B0V2H4 in the cytoplasm. usage_prot_B0V2H4, encoded by Atp6v1g2.
- prot_pool -> prot_B0V2Q7 in the cytoplasm. usage_prot_B0V2Q7, encoded by Lclat1.
- prot_pool -> prot_B1AC39 in the cytoplasm. usage_prot_B1AC39, encoded by Ido2.
- prot_pool -> prot_B1AQL0 in the cytoplasm. usage_prot_B1AQL0, encoded by Afmid.
- prot_pool -> prot_B1AR28 in the cytoplasm. usage_prot_B1AR28, encoded by Acadvl.
- prot_pool -> prot_B1ARG5 in the cytoplasm. usage_prot_B1ARG5, encoded by Acsl6.
- prot_pool -> prot_B1ARR4 in the cytoplasm. usage_prot_B1ARR4, encoded by Ca6.
- prot_pool -> prot_B1ARS9 in the cytoplasm. usage_prot_B1ARS9, encoded by Dhrs3.
- prot_pool -> prot_B1ARZ3 in the cytoplasm. usage_prot_B1ARZ3, encoded by Slc2a7.
- prot_pool -> prot_B1ASJ2 in the cytoplasm. usage_prot_B1ASJ2, encoded by B4galt2.
- prot_pool -> prot_B1ASX6 in the cytoplasm. usage_prot_B1ASX6, encoded by Alox8.
- prot_pool -> prot_B1ATI0 in the cytoplasm. usage_prot_B1ATI0, encoded by Aldh3a2.
- prot_pool -> prot_B1AV53 in the cytoplasm. usage_prot_B1AV53, encoded by Gale.
- prot_pool -> prot_B1AVZ0 in the cytoplasm. usage_prot_B1AVZ0, encoded by Uprt.
- prot_pool -> prot_B1AWC2 in the cytoplasm. usage_prot_B1AWC2, encoded by Atp6v0d2.
- prot_pool -> prot_B1AWD1 in the cytoplasm. usage_prot_B1AWD1, encoded by Pde4b.
- prot_pool -> prot_B1AWI3 in the cytoplasm. usage_prot_B1AWI3, encoded by Gba2.
- prot_pool -> prot_B1AWI7 in the cytoplasm. usage_prot_B1AWI7, encoded by Npr2.
- prot_pool -> prot_B1AWV9 in the cytoplasm. usage_prot_B1AWV9, encoded by Slc4a10.
- prot_pool -> prot_B1B0P8 in the cytoplasm. usage_prot_B1B0P8, encoded by Ppt1.
- prot_pool -> prot_B2LHN0 in the cytoplasm. usage_prot_B2LHN0, encoded by Slc6a8.
- prot_pool -> prot_B2LYU5 in the cytoplasm. usage_prot_B2LYU5, encoded by Pde10a.
- prot_pool -> prot_B2RPX8 in the cytoplasm. usage_prot_B2RPX8, encoded by Rhcg.
- prot_pool -> prot_B2RQI4 in the cytoplasm. usage_prot_B2RQI4, encoded by Slc24a4.
- prot_pool -> prot_B2RQW9 in the cytoplasm. usage_prot_B2RQW9, encoded by Cpa5.
- prot_pool -> prot_B2RR84 in the cytoplasm. usage_prot_B2RR84, encoded by Pde3a.
- prot_pool -> prot_B2RRB2 in the cytoplasm. usage_prot_B2RRB2, encoded by Slc2a12.
- prot_pool -> prot_B2RRH9 in the cytoplasm. usage_prot_B2RRH9, encoded by Gmps.
- prot_pool -> prot_B2RRR9 in the cytoplasm. usage_prot_B2RRR9, encoded by Pofut4.
- prot_pool -> prot_B2RS41 in the cytoplasm. usage_prot_B2RS41, encoded by Aldh5a1.
- prot_pool -> prot_B2RS82 in the cytoplasm. usage_prot_B2RS82, encoded by Chit1.
- prot_pool -> prot_B2RSR0 in the cytoplasm. usage_prot_B2RSR0, encoded by Cyp4v3.
- prot_pool -> prot_B2RT14 in the cytoplasm. usage_prot_B2RT14, encoded by Ugt1a5.
- prot_pool -> prot_B2RTE4 in the cytoplasm. usage_prot_B2RTE4, encoded by Acot6.
- prot_pool -> prot_B2RUR5 in the cytoplasm. usage_prot_B2RUR5, encoded by Lrat.
- prot_pool -> prot_B2RVP1 in the cytoplasm. usage_prot_B2RVP1, encoded by Cybrd1.
- prot_pool -> prot_B2RWQ7 in the cytoplasm. usage_prot_B2RWQ7, encoded by Arsb.
- prot_pool -> prot_B2RXA1 in the cytoplasm. usage_prot_B2RXA1, encoded by Plcxd2.
- prot_pool -> prot_B2RXC2 in the cytoplasm. usage_prot_B2RXC2, encoded by Itpkb.
- prot_pool -> prot_B2RXE2 in the cytoplasm. usage_prot_B2RXE2, encoded by Slc9a5.
- prot_pool -> prot_B2RXP3 in the cytoplasm. usage_prot_B2RXP3, encoded by Setdb2.
- prot_pool -> prot_B2RXV4 in the cytoplasm. usage_prot_B2RXV4, encoded by Flvcr1.
- prot_pool -> prot_B2RXY7 in the cytoplasm. usage_prot_B2RXY7, encoded by Cbr1.
- prot_pool -> prot_B2RY43 in the cytoplasm. usage_prot_B2RY43, encoded by Cyp4f40.
- prot_pool -> prot_B3RFM9 in the cytoplasm. usage_prot_B3RFM9, encoded by Pde6g.
- prot_pool -> prot_B4YB29 in the cytoplasm. usage_prot_B4YB29, encoded by Hk1.
- prot_pool -> prot_B6CI26 in the cytoplasm. usage_prot_B6CI26, encoded by Slc25a21.
- prot_pool -> prot_B6VGH4 in the cytoplasm. usage_prot_B6VGH4, encoded by Cyp1a2.
- prot_pool -> prot_B7TVI1 in the cytoplasm. usage_prot_B7TVI1, encoded by Rhbg.
- prot_pool -> prot_B7XGA6 in the cytoplasm. usage_prot_B7XGA6, encoded by Alpl.
- prot_pool -> prot_B7ZMT9 in the cytoplasm. usage_prot_B7ZMT9, encoded by Chst11.
- prot_pool -> prot_B7ZN13 in the cytoplasm. usage_prot_B7ZN13, encoded by Aldh3a1.
- prot_pool -> prot_B7ZNZ7 in the cytoplasm. usage_prot_B7ZNZ7, encoded by Hcst.
- prot_pool -> prot_B7ZP03 in the cytoplasm. usage_prot_B7ZP03, encoded by Ugt2b36.
- prot_pool -> prot_B7ZP16 in the cytoplasm. usage_prot_B7ZP16, encoded by Agxt2.
- prot_pool -> prot_B8JJA9 in the cytoplasm. usage_prot_B8JJA9, encoded by Cox7c.
- prot_pool -> prot_B8JJF6 in the cytoplasm. usage_prot_B8JJF6, encoded by Mtmr2.
- prot_pool -> prot_B8JK56 in the cytoplasm. usage_prot_B8JK56, encoded by Adcy3.
- prot_pool -> prot_B8JK66 in the cytoplasm. usage_prot_B8JK66, encoded by Pigp.
- prot_pool -> prot_B9EJ03 in the cytoplasm. usage_prot_B9EJ03, encoded by Slc5a12.
- prot_pool -> prot_B9EKS7 in the cytoplasm. usage_prot_B9EKS7, encoded by Pgs1.
- prot_pool -> prot_C0J8I2 in the cytoplasm. usage_prot_C0J8I2, encoded by St6galnac2.
- prot_pool -> prot_C1PHX7 in the cytoplasm. usage_prot_C1PHX7, encoded by Slc28a2.
- prot_pool -> prot_C3UPC8 in the cytoplasm. usage_prot_C3UPC8, encoded by Cyp19a1.
- prot_pool -> prot_C5NSA7 in the cytoplasm. usage_prot_C5NSA7, encoded by Tdo2.
- prot_pool -> prot_C5NTX9 in the cytoplasm. usage_prot_C5NTX9, encoded by Neu4.
- prot_pool -> prot_C6EQH3 in the cytoplasm. usage_prot_C6EQH3, encoded by Suclg2.
- prot_pool -> prot_C7ECU2 in the cytoplasm. usage_prot_C7ECU2, encoded by Ace2.
- prot_pool -> prot_C9K102 in the cytoplasm. usage_prot_C9K102, encoded by Ptpdc1.
- prot_pool -> prot_D3YTM0 in the cytoplasm. usage_prot_D3YTM0, encoded by Cers2.
- prot_pool -> prot_D3YTQ8 in the cytoplasm. usage_prot_D3YTQ8, encoded by Ndufa5.
- prot_pool -> prot_D3YTS1 in the cytoplasm. usage_prot_D3YTS1, encoded by Sec11a.
- prot_pool -> prot_D3YTS9 in the cytoplasm. usage_prot_D3YTS9, encoded by Acp4.
- prot_pool -> prot_D3YTU8 in the cytoplasm. usage_prot_D3YTU8, encoded by Acer3.
- prot_pool -> prot_D3YU63 in the cytoplasm. usage_prot_D3YU63, encoded by Enpp6.
- prot_pool -> prot_D3YUC2 in the cytoplasm. usage_prot_D3YUC2, encoded by Galnt11.
- prot_pool -> prot_D3YUC4 in the cytoplasm. usage_prot_D3YUC4, encoded by Slco3a1.
- prot_pool -> prot_D3YUK4 in the cytoplasm. usage_prot_D3YUK4, encoded by Ndufb10.
- prot_pool -> prot_D3YUM1 in the cytoplasm. usage_prot_D3YUM1, encoded by Ndufv1.
- prot_pool -> prot_D3YUS7 in the cytoplasm. usage_prot_D3YUS7, encoded by Haghl.
- prot_pool -> prot_D3YUT4 in the cytoplasm. usage_prot_D3YUT4, encoded by Pxylp1.
- prot_pool -> prot_D3YUX8 in the cytoplasm. usage_prot_D3YUX8, encoded by Hagh.
- prot_pool -> prot_D3YUY0 in the cytoplasm. usage_prot_D3YUY0, encoded by Chst12.
- prot_pool -> prot_D3YUY3 in the cytoplasm. usage_prot_D3YUY3, encoded by Pip5k1a.
- prot_pool -> prot_D3YVC9 in the cytoplasm. usage_prot_D3YVC9, encoded by Slc25a16.
- prot_pool -> prot_D3YVG0 in the cytoplasm. usage_prot_D3YVG0, encoded by Slc4a5.
- prot_pool -> prot_D3YVP5 in the cytoplasm. usage_prot_D3YVP5, encoded by Gstm7.
- prot_pool -> prot_D3YVR7 in the cytoplasm. usage_prot_D3YVR7, encoded by Ldhc.
- prot_pool -> prot_D3YVV6 in the cytoplasm. usage_prot_D3YVV6, encoded by Hs3st4.
- prot_pool -> prot_D3YVX1 in the cytoplasm. usage_prot_D3YVX1, encoded by Ggt1.
- prot_pool -> prot_D3YVY7 in the cytoplasm. usage_prot_D3YVY7, encoded by Hyal3.
- prot_pool -> prot_D3YW46 in the cytoplasm. usage_prot_D3YW46, encoded by Slc5a11.
- prot_pool -> prot_D3YW64 in the cytoplasm. usage_prot_D3YW64, encoded by Mogat1.
- prot_pool -> prot_D3YWG0 in the cytoplasm. usage_prot_D3YWG0, encoded by Rdh5.
- prot_pool -> prot_D3YWY6 in the cytoplasm. usage_prot_D3YWY6, encoded by Mpc1.
- prot_pool -> prot_D3YX59 in the cytoplasm. usage_prot_D3YX59, encoded by Nnmt.
- prot_pool -> prot_D3YX76 in the cytoplasm. usage_prot_D3YX76, encoded by Gstm2.
- prot_pool -> prot_D3YX99 in the cytoplasm. usage_prot_D3YX99, encoded by Ndufb5.
- prot_pool -> prot_D3YXG2 in the cytoplasm. usage_prot_D3YXG2, encoded by Nagk.
- prot_pool -> prot_D3YXP6 in the cytoplasm. usage_prot_D3YXP6, encoded by Pmvk.
- prot_pool -> prot_D3YXV1 in the cytoplasm. usage_prot_D3YXV1, encoded by Ido1.
- prot_pool -> prot_D3YY13 in the cytoplasm. usage_prot_D3YY13, encoded by Sgpl1.
- prot_pool -> prot_D3YY32 in the cytoplasm. usage_prot_D3YY32, encoded by B3gat2.
- prot_pool -> prot_D3YY41 in the cytoplasm. usage_prot_D3YY41, encoded by Pik3ca.
- prot_pool -> prot_D3YY51 in the cytoplasm. usage_prot_D3YY51, encoded by Slc1a3.
- prot_pool -> prot_D3YYC3 in the cytoplasm. usage_prot_D3YYC3, encoded by Setdb1.
- prot_pool -> prot_D3YYE0 in the cytoplasm. usage_prot_D3YYE0, encoded by Gfpt1.
- prot_pool -> prot_D3YYN7 in the cytoplasm. usage_prot_D3YYN7, encoded by Atp1a2.
- prot_pool -> prot_D3YYQ4 in the cytoplasm. usage_prot_D3YYQ4, encoded by Ca1.
- prot_pool -> prot_D3YYZ0 in the cytoplasm. usage_prot_D3YYZ0, encoded by Cyp3a57.
- prot_pool -> prot_D3YZ23 in the cytoplasm. usage_prot_D3YZ23, encoded by Atp6v1a.
- prot_pool -> prot_D3YZ56 in the cytoplasm. usage_prot_D3YZ56, encoded by Acsbg1.
- prot_pool -> prot_D3YZ98 in the cytoplasm. usage_prot_D3YZ98, encoded by Pik3c3.
- prot_pool -> prot_D3YZE6 in the cytoplasm. usage_prot_D3YZE6, encoded by Ugt1a6a.
- prot_pool -> prot_D3YZG8 in the cytoplasm. usage_prot_D3YZG8, encoded by Mthfd2l.
- prot_pool -> prot_D3YZM3 in the cytoplasm. usage_prot_D3YZM3, encoded by Hs3st1.
- prot_pool -> prot_D3YZY5 in the cytoplasm. usage_prot_D3YZY5, encoded by Dhodh.
- prot_pool -> prot_D3Z065 in the cytoplasm. usage_prot_D3Z065, encoded by B4galt7.
- prot_pool -> prot_D3Z0B4 in the cytoplasm. usage_prot_D3Z0B4, encoded by Aldh18a1.
- prot_pool -> prot_D3Z0D8 in the cytoplasm. usage_prot_D3Z0D8, encoded by Rrm2.
- prot_pool -> prot_D3Z0F6 in the cytoplasm. usage_prot_D3Z0F6, encoded by Sdsl.
- prot_pool -> prot_D3Z0K2 in the cytoplasm. usage_prot_D3Z0K2, encoded by Nadsyn1.
- prot_pool -> prot_D3Z136 in the cytoplasm. usage_prot_D3Z136, encoded by Elovl5.
- prot_pool -> prot_D3Z197 in the cytoplasm. usage_prot_D3Z197, encoded by Nsd3.
- prot_pool -> prot_D3Z1A8 in the cytoplasm. usage_prot_D3Z1A8, encoded by Sdhc.
- prot_pool -> prot_D3Z1H8 in the cytoplasm. usage_prot_D3Z1H8, encoded by Gltp.
- prot_pool -> prot_D3Z1L8 in the cytoplasm. usage_prot_D3Z1L8, encoded by Gad1.
- prot_pool -> prot_D3Z1N8 in the cytoplasm. usage_prot_D3Z1N8, encoded by Pla2g1b.
- prot_pool -> prot_D3Z1U3 in the cytoplasm. usage_prot_D3Z1U3, encoded by Hpd.
- prot_pool -> prot_D3Z1W5 in the cytoplasm. usage_prot_D3Z1W5, encoded by Sult2a3.
- prot_pool -> prot_D3Z221 in the cytoplasm. usage_prot_D3Z221, encoded by Sds.
- prot_pool -> prot_D3Z254 in the cytoplasm. usage_prot_D3Z254, encoded by Cerk.
- prot_pool -> prot_D3Z2E4 in the cytoplasm. usage_prot_D3Z2E4, encoded by Hk3.
- prot_pool -> prot_D3Z2G1 in the cytoplasm. usage_prot_D3Z2G1, encoded by Pde4c.
- prot_pool -> prot_D3Z2P8 in the cytoplasm. usage_prot_D3Z2P8, encoded by Sult1a1.
- prot_pool -> prot_D3Z2Q0 in the cytoplasm. usage_prot_D3Z2Q0, encoded by Ahcyl1.
- prot_pool -> prot_D3Z2X5 in the cytoplasm. usage_prot_D3Z2X5, encoded by Pafah1b3.
- prot_pool -> prot_D3Z307 in the cytoplasm. usage_prot_D3Z307, encoded by Tat.
- prot_pool -> prot_D3Z3P9 in the cytoplasm. usage_prot_D3Z3P9, encoded by Inpp5j.
- prot_pool -> prot_D3Z3Q4 in the cytoplasm. usage_prot_D3Z3Q4, encoded by Pafah2.
- prot_pool -> prot_D3Z3V2 in the cytoplasm. usage_prot_D3Z3V2, encoded by St3gal2.
- prot_pool -> prot_D3Z3X1 in the cytoplasm. usage_prot_D3Z3X1, encoded by Hsd3b7.
- prot_pool -> prot_D3Z3Y1 in the cytoplasm. usage_prot_D3Z3Y1, encoded by Pigg.
- prot_pool -> prot_D3Z443 in the cytoplasm. usage_prot_D3Z443, encoded by Pdpr.
- prot_pool -> prot_D3Z4I4 in the cytoplasm. usage_prot_D3Z4I4, encoded by Acsl3.
- prot_pool -> prot_D3Z4J8 in the cytoplasm. usage_prot_D3Z4J8, encoded by Ca14.
- prot_pool -> prot_D3Z4X1 in the cytoplasm. usage_prot_D3Z4X1, encoded by Pgls.
- prot_pool -> prot_D3Z519 in the cytoplasm. usage_prot_D3Z519, encoded by Dgki.
- prot_pool -> prot_D3Z563 in the cytoplasm. usage_prot_D3Z563, encoded by Dbi.
- prot_pool -> prot_D3Z5N5 in the cytoplasm. usage_prot_D3Z5N5, encoded by Pikfyve.
- prot_pool -> prot_D3Z670 in the cytoplasm. usage_prot_D3Z670, encoded by Ndufa3.
- prot_pool -> prot_D3Z6C4 in the cytoplasm. usage_prot_D3Z6C4, encoded by Cbr4.
- prot_pool -> prot_D3Z6E3 in the cytoplasm. usage_prot_D3Z6E3, encoded by Chst13.
- prot_pool -> prot_D3Z6H8 in the cytoplasm. usage_prot_D3Z6H8, encoded by Amd2.
- prot_pool -> prot_D3Z6M7 in the cytoplasm. usage_prot_D3Z6M7, encoded by Sult2a4.
- prot_pool -> prot_D3Z707 in the cytoplasm. usage_prot_D3Z707, encoded by Cyp3a25.
- prot_pool -> prot_D3Z7E7 in the cytoplasm. usage_prot_D3Z7E7, encoded by Tmem91.
- prot_pool -> prot_D3Z7F1 in the cytoplasm. usage_prot_D3Z7F1, encoded by Cyp2s1.
- prot_pool -> prot_D3Z7G0 in the cytoplasm. usage_prot_D3Z7G0, encoded by Ugt1a10.
- prot_pool -> prot_D3Z7K3 in the cytoplasm. usage_prot_D3Z7K3, encoded by Abhd5.
- prot_pool -> prot_D3Z7P3 in the cytoplasm. usage_prot_D3Z7P3, encoded by Gls.
- prot_pool -> prot_D6RCG2 in the cytoplasm. usage_prot_D6RCG2, encoded by Alg5.
- prot_pool -> prot_D6RCJ1 in the cytoplasm. usage_prot_D6RCJ1, encoded by Gnpda2.
- prot_pool -> prot_D6RE56 in the cytoplasm. usage_prot_D6RE56, encoded by Ext1.
- prot_pool -> prot_D6REV0 in the cytoplasm. usage_prot_D6REV0, encoded by Tktl1.
- prot_pool -> prot_D6RFA4 in the cytoplasm. usage_prot_D6RFA4, encoded by Chpf.
- prot_pool -> prot_D6RFA9 in the cytoplasm. usage_prot_D6RFA9, encoded by Entpd1.
- prot_pool -> prot_D6RFD3 in the cytoplasm. usage_prot_D6RFD3, encoded by P4ha3.
- prot_pool -> prot_D6RFN1 in the cytoplasm. usage_prot_D6RFN1, encoded by Tcirg1.
- prot_pool -> prot_D6RFQ4 in the cytoplasm. usage_prot_D6RFQ4, encoded by Rdh16.
- prot_pool -> prot_D6RFS6 in the cytoplasm. usage_prot_D6RFS6, encoded by Slc28a3.
- prot_pool -> prot_D6RG40 in the cytoplasm. usage_prot_D6RG40, encoded by Chka.
- prot_pool -> prot_D6RG57 in the cytoplasm. usage_prot_D6RG57, encoded by Coq6.
- prot_pool -> prot_D6RGM4 in the cytoplasm. usage_prot_D6RGM4, encoded by Smpd2.
- prot_pool -> prot_D6RH34 in the cytoplasm. usage_prot_D6RH34, encoded by Lpin2.
- prot_pool -> prot_D6RH77 in the cytoplasm. usage_prot_D6RH77, encoded by Pld1.
- prot_pool -> prot_D6RH94 in the cytoplasm. usage_prot_D6RH94, encoded by Ugt1a7c.
- prot_pool -> prot_D6RHN4 in the cytoplasm. usage_prot_D6RHN4, encoded by Pecr.
- prot_pool -> prot_D6RI51 in the cytoplasm. usage_prot_D6RI51, encoded by Treh.
- prot_pool -> prot_D6RI56 in the cytoplasm. usage_prot_D6RI56, encoded by Cpa6.
- prot_pool -> prot_D6RI88 in the cytoplasm. usage_prot_D6RI88, encoded by Gls2.
- prot_pool -> prot_D6RII8 in the cytoplasm. usage_prot_D6RII8, encoded by Atp11a.
- prot_pool -> prot_D6RIL5 in the cytoplasm. usage_prot_D6RIL5, encoded by Cmpk1.
- prot_pool -> prot_D6RJ25 in the cytoplasm. usage_prot_D6RJ25, encoded by Cyp2c66.
- prot_pool -> prot_D6RJ84 in the cytoplasm. usage_prot_D6RJ84, encoded by Uckl1.
- prot_pool -> prot_E0CX19 in the cytoplasm. usage_prot_E0CX19, encoded by Hibch.
- prot_pool -> prot_E0CX86 in the cytoplasm. usage_prot_E0CX86, encoded by Agl.
- prot_pool -> prot_E0CXK0 in the cytoplasm. usage_prot_E0CXK0, encoded by Impdh1.
- prot_pool -> prot_E0CXN5 in the cytoplasm. usage_prot_E0CXN5, encoded by Gpd1.
- prot_pool -> prot_E0CXP8 in the cytoplasm. usage_prot_E0CXP8, encoded by Acot11.
- prot_pool -> prot_E0CXQ9 in the cytoplasm. usage_prot_E0CXQ9, encoded by Aicda.
- prot_pool -> prot_E0CXV3 in the cytoplasm. usage_prot_E0CXV3, encoded by Adh1.
- prot_pool -> prot_E0CXW3 in the cytoplasm. usage_prot_E0CXW3, encoded by Dpm2.
- prot_pool -> prot_E0CY49 in the cytoplasm. usage_prot_E0CY49, encoded by Asl.
- prot_pool -> prot_E0CYU5 in the cytoplasm. usage_prot_E0CYU5, encoded by Mat2b.
- prot_pool -> prot_E0CYX6 in the cytoplasm. usage_prot_E0CYX6, encoded by Hs2st1.
- prot_pool -> prot_E9PUE8 in the cytoplasm. usage_prot_E9PUE8, encoded by Abcc9.
- prot_pool -> prot_E9PUM3 in the cytoplasm. usage_prot_E9PUM3, encoded by Pygm.
- prot_pool -> prot_E9PVD7 in the cytoplasm. usage_prot_E9PVD7, encoded by Cftr.
- prot_pool -> prot_E9PVK6 in the cytoplasm. usage_prot_E9PVK6, encoded by Galnt1.
- prot_pool -> prot_E9PVZ4 in the cytoplasm. usage_prot_E9PVZ4, encoded by Plppr3.
- prot_pool -> prot_E9PXR7 in the cytoplasm. usage_prot_E9PXR7, encoded by Slc2a2.
- prot_pool -> prot_E9PXX9 in the cytoplasm. usage_prot_E9PXX9, encoded by Slc28a1.
- prot_pool -> prot_E9PYH3 in the cytoplasm. usage_prot_E9PYH3, encoded by Etnppl.
- prot_pool -> prot_E9PYH6 in the cytoplasm. usage_prot_E9PYH6, encoded by Setd1a.
- prot_pool -> prot_E9PZ00 in the cytoplasm. usage_prot_E9PZ00, encoded by Psap.
- prot_pool -> prot_E9PZ30 in the cytoplasm. usage_prot_E9PZ30, encoded by Ugt2b34.
- prot_pool -> prot_E9PZS8 in the cytoplasm. usage_prot_E9PZS8, encoded by Cox7a2l.
- prot_pool -> prot_E9Q036 in the cytoplasm. usage_prot_E9Q036, encoded by Slc6a9.
- prot_pool -> prot_E9Q0H6 in the cytoplasm. usage_prot_E9Q0H6, encoded by Fabp7.
- prot_pool -> prot_E9Q0P2 in the cytoplasm. usage_prot_E9Q0P2, encoded by Abcg8.
- prot_pool -> prot_E9Q0P5 in the cytoplasm. usage_prot_E9Q0P5, encoded by Neu2.
- prot_pool -> prot_E9Q114 in the cytoplasm. usage_prot_E9Q114, encoded by Atp8b2.
- prot_pool -> prot_E9Q1G1 in the cytoplasm. usage_prot_E9Q1G1, encoded by Aldh7a1.
- prot_pool -> prot_E9Q236 in the cytoplasm. usage_prot_E9Q236, encoded by Abcc4.
- prot_pool -> prot_E9Q3E1 in the cytoplasm. usage_prot_E9Q3E1, encoded by Aldh3b2.
- prot_pool -> prot_E9Q3X6 in the cytoplasm. usage_prot_E9Q3X6, encoded by Maob.
- prot_pool -> prot_E9Q4A0 in the cytoplasm. usage_prot_E9Q4A0, encoded by Pnpla2.
- prot_pool -> prot_E9Q4I5 in the cytoplasm. usage_prot_E9Q4I5, encoded by Gpaa1.
- prot_pool -> prot_E9Q4J5 in the cytoplasm. usage_prot_E9Q4J5, encoded by Atp8a1.
- prot_pool -> prot_E9Q4T5 in the cytoplasm. usage_prot_E9Q4T5, encoded by Pla2g7.
- prot_pool -> prot_E9Q5F9 in the cytoplasm. usage_prot_E9Q5F9, encoded by Setd2.
- prot_pool -> prot_E9Q5T5 in the cytoplasm. usage_prot_E9Q5T5, encoded by Acox2.
- prot_pool -> prot_E9Q649 in the cytoplasm. usage_prot_E9Q649, encoded by Gcnt4.
- prot_pool -> prot_E9Q6I8 in the cytoplasm. usage_prot_E9Q6I8, encoded by Dot1l.
- prot_pool -> prot_E9Q706 in the cytoplasm. usage_prot_E9Q706, encoded by Adcy9.
- prot_pool -> prot_E9Q752 in the cytoplasm. usage_prot_E9Q752, encoded by Inpp5d.
- prot_pool -> prot_E9Q7B0 in the cytoplasm. usage_prot_E9Q7B0, encoded by P4ha1.
- prot_pool -> prot_E9Q9M6 in the cytoplasm. usage_prot_E9Q9M6, encoded by Hk2.
- prot_pool -> prot_E9Q9W4 in the cytoplasm. usage_prot_E9Q9W4, encoded by Slc27a6.
- prot_pool -> prot_E9QA85 in the cytoplasm. usage_prot_E9QA85, encoded by Pgghg.
- prot_pool -> prot_E9QA91 in the cytoplasm. usage_prot_E9QA91, encoded by Abcg5.
- prot_pool -> prot_E9QAX5 in the cytoplasm. usage_prot_E9QAX5, encoded by Slc34a2.
- prot_pool -> prot_E9QJT5 in the cytoplasm. usage_prot_E9QJT5, encoded by Acyp1.
- prot_pool -> prot_E9QJY0 in the cytoplasm. usage_prot_E9QJY0, encoded by Slc7a2.
- prot_pool -> prot_E9QKK8 in the cytoplasm. usage_prot_E9QKK8, encoded by Atp11c.
- prot_pool -> prot_F2WWK5 in the cytoplasm. usage_prot_F2WWK5, encoded by Fads2.
- prot_pool -> prot_F2Z3U6 in the cytoplasm. usage_prot_F2Z3U6, encoded by Hsd11b1.
- prot_pool -> prot_F2Z3V1 in the cytoplasm. usage_prot_F2Z3V1, encoded by Aanat.
- prot_pool -> prot_F2Z409 in the cytoplasm. usage_prot_F2Z409, encoded by Dgkg.
- prot_pool -> prot_F2Z456 in the cytoplasm. usage_prot_F2Z456, encoded by Cyb5r3.
- prot_pool -> prot_F2Z470 in the cytoplasm. usage_prot_F2Z470, encoded by Hmgcr.
- prot_pool -> prot_F6Q3K8 in the cytoplasm. usage_prot_F6Q3K8, encoded by Mpi.
- prot_pool -> prot_F6QCP8 in the cytoplasm. usage_prot_F6QCP8, encoded by Ace.
- prot_pool -> prot_F6QGX7 in the cytoplasm. usage_prot_F6QGX7, encoded by Dolpp1.
- prot_pool -> prot_F6RJE8 in the cytoplasm. usage_prot_F6RJE8, encoded by Pip4k2a.
- prot_pool -> prot_F6RN86 in the cytoplasm. usage_prot_F6RN86, encoded by Abat.
- prot_pool -> prot_F6RP11 in the cytoplasm. usage_prot_F6RP11, encoded by Ak3.
- prot_pool -> prot_F6S3U4 in the cytoplasm. usage_prot_F6S3U4, encoded by Degs1.
- prot_pool -> prot_F6S7B0 in the cytoplasm. usage_prot_F6S7B0, encoded by Atp4a.
- prot_pool -> prot_F6SG79 in the cytoplasm. usage_prot_F6SG79, encoded by Tbxas1.
- prot_pool -> prot_F6SMH4 in the cytoplasm. usage_prot_F6SMH4, encoded by Soat2.
- prot_pool -> prot_F6U4D1 in the cytoplasm. usage_prot_F6U4D1, encoded by Glt8d2.
- prot_pool -> prot_F6UP77 in the cytoplasm. usage_prot_F6UP77, encoded by Amdhd2.
- prot_pool -> prot_F6UV46 in the cytoplasm. usage_prot_F6UV46, encoded by Hexd.
- prot_pool -> prot_F6UXY4 in the cytoplasm. usage_prot_F6UXY4, encoded by Slc5a10.
- prot_pool -> prot_F6V4K0 in the cytoplasm. usage_prot_F6V4K0, encoded by Atp2b4.